One subsystem of Path2Models BMID000000141570, a genome-scale metabolic model of Methylobacterium nodulans (strain ORS2060 / LMG 21967): 48 reactions and 132 genes.
The model assigns no subsystems; reactions are grouped by the KEGG pathway of their KEGG reaction, so a group may be only a fragment of its pathway. Arrows are two-way because the pipeline did not curate directions.

1. Acetyl-CoA:acetyl-CoA C-acetyltransferase, EC 2.3.1.16, 2.3.1.9
   CoA + acetoacetyl-CoA(4-) <-> 2 acetyl-CoA(4-)  (intracellular)
   Genes: Mnod_3077 or Mnod_3980 or Mnod_4781 or Mnod_5240 or Mnod_5443 or Mnod_5917 or Mnod_6744 or Mnod_7471
   KEGG R00238

2. acetyl-CoA:enzyme N6-(dihydrolipoyl)lysine S-acetyltransferase, EC 2.3.1.12
   dihydrolipoylprotein + acetyl-CoA(4-) <-> CoA + [Dihydrolipoyllysine-residue acetyltransferase] S-acetyldihydrolipoyllysine  (intracellular)
   Genes: Mnod_3378 or Mnod_6518 or Mnod_7192 or Mnod_1130 or Mnod_3376 or Mnod_3377 or Mnod_5820 or Mnod_6515 or Mnod_6516 or Mnod_6519 or Mnod_7191 or Mnod_7193
   KEGG R02569

3. R03270, EC 1.2.4.1
   H(+) + [Dihydrolipoyllysine-residue acetyltransferase] S-acetyldihydrolipoyllysine + Thiamine diphosphate <-> 2-Hydroxyethyl-ThPP + Enzyme N6-(lipoyl)lysine  (intracellular)
   Genes: Mnod_3376 or Mnod_3377 or Mnod_5820 or Mnod_6515 or Mnod_6516 or Mnod_7191 or Mnod_1130 or Mnod_3378 or Mnod_6518 or Mnod_6519 or Mnod_7192 or Mnod_7193
   KEGG R03270

4. pyruvate:thiamin diphosphate acetaldehydetransferase (decarboxylating), EC 1.2.4.1, 2.2.1.6, 4.1.1.1
   H(+) + H(+) + pyruvate + Thiamine diphosphate <-> CO(2) + 2-Hydroxyethyl-ThPP  (intracellular)
   Genes: Mnod_3376 or Mnod_3377 or Mnod_5820 or Mnod_6515 or Mnod_6516 or Mnod_7191 or Mnod_1264 or Mnod_2852 or Mnod_3747 or Mnod_5446 or Mnod_5448 or Mnod_6728 or Mnod_8307 or Mnod_8567 or Mnod_1130 or Mnod_3378 or Mnod_6518 or Mnod_6519 or Mnod_7192 or Mnod_7193 or MetaCyc_GCZK_6588_MONOMER or MetaCyc_GCZK_7274_MONOMER or MetaCyc_GCZK_3404_MONOMER or MetaCyc_GCZK_5880_MONOMER or MetaCyc_GCZK_6587_MONOMER
   KEGG R00014

5. ATP:oxaloacetate carboxy-lyase (transphosphorylating;phosphoenolpyruvate-forming), EC 4.1.1.49
   CO(2) + ADP + phosphoenolpyruvate <-> ATP + oxaloacetate  (intracellular)
   Genes: Mnod_5431 or Mnod_4503 or Mnod_7118 or MetaCyc_GCZK_4548_MONOMER or MetaCyc_GCZK_5488_MONOMER
   KEGG R00341

6. (S)-malate:NAD+ oxidoreductase, EC 1.1.1.299, 1.1.1.37, 1.1.1.38
   H(+) + NADH(2-) + oxaloacetate <-> NAD(+) + (S)-malate  (intracellular)
   Genes: Mnod_1123 or MetaCyc_GCZK_1299_MONOMER
   KEGG R00342

7. (S)-malate hydro-lyase (fumarate-forming), EC 4.2.1.2
   H2O + fumarate(2-) <-> (S)-malate  (intracellular)
   Genes: Mnod_0695 or MetaCyc_GCZK_703_MONOMER or MetaCyc_GCZK_8183_MONOMER
   KEGG R01082

8. (S)-Malate:NADP+ oxidoreductase(oxaloacetate-decarboxylating), EC 1.1.1.38, 1.1.1.39, 1.1.1.40, 4.1.1.3
   CO(2) + pyruvate + NADPH <-> NADP(+) + (S)-malate  (intracellular)
   Genes: Mnod_2174 or Mnod_2328 or Mnod_7102 or MetaCyc_GCZK_1134_MONOMER or MetaCyc_GCZK_3736_MONOMER or MetaCyc_GCZK_6660_MONOMER or MetaCyc_GCZK_2198_MONOMER or MetaCyc_GCZK_2353_MONOMER or MetaCyc_GCZK_7183_MONOMER
   KEGG R00216

9. acetyl-CoA:glyoxylate C-acetyltransferase (thioester-hydrolysing, carboxymethyl-forming), EC 2.3.3.9, 4.1.3.2
   H2O + acetyl-CoA(4-) + glyoxylate <-> H(+) + CoA + (S)-malate  (intracellular)
   Genes: Mnod_0188 or MetaCyc_GCZK_189_MONOMER
   KEGG R00472

10. (S)-malate:NAD+ oxidoreductase (decarboxylating), EC 1.1.1.38, 1.1.1.39, 1.1.1.40, 4.1.1.3
   NAD(+) + (S)-malate <-> NADH(2-) + CO(2) + pyruvate  (intracellular)
   Genes: Mnod_2174 or Mnod_2328 or Mnod_7102 or MetaCyc_GCZK_1134_MONOMER or MetaCyc_GCZK_3736_MONOMER or MetaCyc_GCZK_6660_MONOMER
   KEGG R00214

11. phosphate:oxaloacetate carboxy-lyase (adding phosphate;phosphoenolpyruvate-forming), EC 4.1.1.31
   H(+) + oxaloacetate + phosphate <-> CO(2) + H2O + phosphoenolpyruvate  (intracellular)
   Genes: Mnod_4503 or Mnod_7118 or Mnod_5431
   KEGG R00345

12. pyruvate:ubiquinone oxidoreductase, EC 1.2.5.1
   H2O + pyruvate + Ubiquinone <-> CO(2) + acetate + Ubiquinol  (intracellular)
   Genes: Mnod_0414
   KEGG R03145

13. Acetaldehyde:NAD+ oxidoreductase, EC 1.17.1.4, 1.2.1.18, 1.2.1.19, 1.2.1.21, 1.2.1.22, 1.2.1.24, 1.2.1.28, 1.2.1.3, 1.2.1.31, 1.2.1.32, 1.2.1.36, 1.2.1.39, 1.2.1.41, 1.2.1.46, 1.2.1.47, 1.2.1.48, 1.2.1.5, 1.2.1.69, 1.2.1.8, 1.5.1.12
   H2O + acetaldehyde + NAD(+) <-> 2 H(+) + NADH(2-) + acetate  (intracellular)
   Genes: Mnod_0239 or Mnod_1585 or Mnod_2908 or Mnod_6789 or Mnod_7559 or Mnod_8483 or MetaCyc_GCZK_7997_MONOMER or MetaCyc_GCZK_8082_MONOMER or MetaCyc_GCZK_247_MONOMER or MetaCyc_GCZK_754_MONOMER or MetaCyc_GCZK_1598_MONOMER or MetaCyc_GCZK_2934_MONOMER or MetaCyc_GCZK_3387_MONOMER or MetaCyc_GCZK_3997_MONOMER or MetaCyc_GCZK_4012_MONOMER or MetaCyc_GCZK_5557_MONOMER or MetaCyc_GCZK_6868_MONOMER or MetaCyc_GCZK_7646_MONOMER
   KEGG R00710

14. ATP:acetate phosphotransferase, EC 2.7.2.1, 2.7.2.15
   acetyl phosphate(2-) + ADP <-> acetate + ATP  (intracellular)
   Genes: Mnod_0408 or Mnod_6909 or MetaCyc_GCZK_416_MONOMER or MetaCyc_GCZK_6988_MONOMER
   KEGG R00315

15. Acetyl-CoA:propanoate CoA-transferase, EC 2.8.3.1
   acetate + propionyl-CoA(4-) <-> acetyl-CoA(4-) + propionate  (intracellular)
   Genes: Mnod_2684
   KEGG R00928

16. acetyl-CoA:3-methyl-2-oxobutanoate C-acetyltransferase (thioester-hydrolysing, carboxymethyl-forming), EC 2.3.3.13, 4.1.3.12
   H2O + acetyl-CoA(4-) + 3-methyl-2-oxobutanoate <-> H(+) + CoA + (2S)-2-isopropylmalate(2-)  (intracellular)
   Genes: Mnod_0953 or MetaCyc_GCZK_963_MONOMER
   KEGG R01213

17. acetyl-CoA:phosphate acetyltransferase, EC 2.3.1.8
   CoA + acetyl phosphate(2-) <-> acetyl-CoA(4-) + phosphate  (intracellular)
   Genes: Mnod_0409 or Mnod_6908 or MetaCyc_GCZK_6987_MONOMER
   KEGG R00230

18. acetyl adenylate:CoA acetyltransferase, EC 6.2.1.1
   H(+) + AMP + acetyl-CoA(4-) <-> CoA + acetyl AMP  (intracellular)
   Genes: Mnod_1158 or Mnod_3983 or Mnod_4783 or Mnod_5208
   KEGG R00236

19. ATP:acetate adenylyltransferase, EC 6.2.1.1
   H(+) + acetate + ATP <-> diphosphate(3-) + acetyl AMP  (intracellular)
   Genes: Mnod_1158 or Mnod_3983 or Mnod_4783 or Mnod_5208
   KEGG R00316

20. ATP:pyruvate,phosphate phosphotransferase, EC 2.7.9.1
   pyruvate + ATP + phosphate <-> H(+) + diphosphate(3-) + AMP + phosphoenolpyruvate  (intracellular)
   Genes: Mnod_2849 or MetaCyc_GCZK_2875_MONOMER
   KEGG R00206

21. ATP:pyruvate 2-O-phosphotransferase, EC 2.7.1.40
   pyruvate + ATP <-> H(+) + ADP + phosphoenolpyruvate  (intracellular)
   Genes: Mnod_0655 or Mnod_1446 or Mnod_2104 or Mnod_3090 or Mnod_5962 or Mnod_4923 or MetaCyc_GCZK_662_MONOMER or MetaCyc_GCZK_1458_MONOMER or MetaCyc_GCZK_2128_MONOMER or MetaCyc_GCZK_3117_MONOMER or MetaCyc_GCZK_6028_MONOMER
   KEGG R00200

22. NTP:pyruvate O2-phosphotransferase, EC 2.7.1.40
   pyruvate + ribonucleoside triphosphate <-> ribonucleoside diphosphate + phosphoenolpyruvate  (intracellular)
   Genes: Mnod_0655 or Mnod_1446 or Mnod_2104 or Mnod_3090 or Mnod_5962
   KEGG R02320

23. GTP:oxaloacetate carboxy-lyase (adding GTP;phosphoenolpyruvate-forming), EC 4.1.1.32
   H(+) + oxaloacetate + GTP <-> CO(2) + GDP(2-) + phosphoenolpyruvate  (intracellular)
   Genes: Mnod_4503 or Mnod_5431 or Mnod_7118 or MetaCyc_GCZK_4548_MONOMER
   KEGG R00431

24. pyruvate:ferredoxin 2-oxidoreductase (CoA-acetylating), EC 1.2.7.-, 1.2.7.1
   H(+) + CO(2) + reduced ferredoxin + acetyl-CoA(4-) <-> CoA + oxidized ferredoxin + pyruvate  (intracellular)
   Genes: Mnod_1130 or Mnod_3376 or Mnod_3377 or Mnod_3378 or Mnod_5820 or Mnod_6515 or Mnod_6516 or Mnod_6518 or Mnod_6519 or Mnod_7191 or Mnod_7192 or Mnod_7193
   KEGG R01196

25. (R)-Lactate:NAD+ oxidoreductase, EC 1.1.1.28
   H(+) + NADH(2-) + pyruvate <-> (R)-lactate + NAD(+)  (intracellular)
   Genes: Mnod_3071 or MetaCyc_GCZK_3098_MONOMER
   KEGG R00704

26. (R)-Lactate:ferricytochrome-c 2-oxidoreductase, EC 1.1.2.4
   2 H(+) + pyruvate + 2 ferrocytochrome c <-> 2 ferricytochrome c + (R)-lactate  (intracellular)
   Genes: Mnod_0518 or Mnod_1458
   KEGG R00197

27. (S)-Lactate:ferricytochrome-c 2-oxidoreductase, EC 1.1.2.3
   2 H(+) + pyruvate + 2 ferrocytochrome c <-> (S)-lactate + 2 ferricytochrome c  (intracellular)
   Genes: Mnod_7392
   KEGG R00196

28. (S)-Lactate:NAD+ oxidoreductase, EC 1.1.1.27
   H(+) + NADH(2-) + pyruvate <-> (S)-lactate + NAD(+)  (intracellular)
   Genes: Mnod_7392 or MetaCyc_GCZK_3736_MONOMER or MetaCyc_GCZK_6660_MONOMER
   KEGG R00703

29. (S)-Lactate:oxaloacetate oxidoreductase, EC 1.1.99.7
   pyruvate + (S)-malate <-> (S)-lactate + oxaloacetate  (intracellular)
   Genes: Mnod_7392
   KEGG R01447

30. (S)-lactaldehyde:NAD+ oxidoreductase, EC 1.2.1.-, 1.2.1.21, 1.2.1.22
   H2O + (S)-lactaldehyde + NAD(+) <-> 2 H(+) + NADH(2-) + (S)-lactate  (intracellular)
   Genes: MetaCyc_GCZK_7819_MONOMER
   KEGG R01446

31. enzyme N6-(dihydrolipoyl)lysine:NAD+ oxidoreductase, EC 1.8.1.4
   H(+) + NADH(2-) + Enzyme N6-(lipoyl)lysine <-> dihydrolipoylprotein + NAD(+)  (intracellular)
   Genes: Mnod_1130 or Mnod_6519 or Mnod_7193 or Mnod_1126 or Mnod_1128 or Mnod_3376 or Mnod_3377 or Mnod_3378 or Mnod_5820 or Mnod_6515 or Mnod_6516 or Mnod_6518 or Mnod_7191 or Mnod_7192
   KEGG R07618

32. (R)-Lactaldehyde:NAD+ oxidoreductase, EC 1.1.1.21, 1.1.1.78, 1.1.1.79
   H(+) + NADH(2-) + methylglyoxal <-> NAD(+) + (R)-lactaldehyde  (intracellular)
   Genes: Mnod_1511 or Mnod_2906
   KEGG R02527

33. (R)-Lactaldehyde:NAD+ 2-oxidoreductase, EC 1.2.1.21, 1.2.1.23
   H2O + NAD(+) + (R)-lactaldehyde <-> 2 H(+) + NADH(2-) + (R)-lactate  (intracellular)
   KEGG R01735

34. (R)-S-Lactoylglutathione hydrolase, EC 3.1.2.6
   H(+) + (R)-lactate + glutathione <-> (R)-S-lactoylglutathionate(1-) + H2O  (intracellular)
   Genes: Mnod_0448 or MetaCyc_GCZK_456_MONOMER
   KEGG R01736

35. (R)-S-Lactoylglutathione methylglyoxal-lyase (isomerizing), EC 4.4.1.5
   methylglyoxal + glutathione <-> (R)-S-lactoylglutathionate(1-)  (intracellular)
   Genes: Mnod_5474 or Mnod_5815
   KEGG R02530

36. acetaldehyde:NAD+ oxidoreductase (CoA-acetylating), EC 1.2.1.10
   H(+) + NADH(2-) + acetyl-CoA(4-) <-> CoA + acetaldehyde + NAD(+)  (intracellular)
   Genes: MetaCyc_GCZK_7997_MONOMER or MetaCyc_GCZK_8082_MONOMER or MetaCyc_GCZK_247_MONOMER or MetaCyc_GCZK_754_MONOMER or MetaCyc_GCZK_1598_MONOMER or MetaCyc_GCZK_2934_MONOMER or MetaCyc_GCZK_3387_MONOMER or MetaCyc_GCZK_3997_MONOMER or MetaCyc_GCZK_4012_MONOMER or MetaCyc_GCZK_5557_MONOMER or MetaCyc_GCZK_6868_MONOMER or MetaCyc_GCZK_7646_MONOMER
   KEGG R00228

37. Acetaldehyde:NADP+ oxidoreductase, EC 1.2.1.3, 1.2.1.4, 1.2.1.5
   H2O + NADP(+) + acetaldehyde <-> 2 H(+) + acetate + NADPH  (intracellular)
   Genes: Mnod_0239 or Mnod_1585 or Mnod_2908 or Mnod_6789 or Mnod_7559 or Mnod_8483
   KEGG R00711

38. Acetyl phosphate phosphohydrolase, EC 3.6.1.7
   H2O + acetyl phosphate(2-) <-> H(+) + acetate + phosphate  (intracellular)
   Genes: Mnod_1891
   KEGG R00317

39. diphosphate:acetate phosphotransferase, EC 2.7.2.12
   acetyl phosphate(2-) + phosphate <-> diphosphate(3-) + acetate  (intracellular)
   Genes: Mnod_0408 or Mnod_6909
   KEGG R00320

40. Acetate:CoA ligase (ADP-forming), EC 6.2.1.13
   CoA + acetate + ATP <-> acetyl-CoA(4-) + ADP + phosphate  (intracellular)
   Genes: Mnod_1158 or Mnod_3983 or Mnod_4783 or Mnod_5208 or MetaCyc_GCZK_4829_MONOMER or MetaCyc_GCZK_5262_MONOMER
   KEGG R00229

41. Acetyl-CoA:carbon-dioxide ligase (ADP-forming), EC 6.4.1.2
   H(+) + malonyl-CoA(5-) + ADP + phosphate <-> acetyl-CoA(4-) + ATP + bicarbonate  (intracellular)
   Genes: Mnod_0897 or Mnod_0898 or Mnod_1622 or Mnod_4594 or Mnod_6042 or Mnod_6043
   KEGG R00742

42. Pyruvate:carbon-dioxide ligase (ADP-forming), EC 6.4.1.1
   pyruvate + ATP + bicarbonate <-> H(+) + oxaloacetate + ADP + phosphate  (intracellular)
   KEGG R00344

43. ITP:oxaloacetate carboxy-lyase (adding ITP; phosphoenolpyruvate-forming), EC 4.1.1.32, 4.1.1.49
   H(+) + CO(2) + phosphoenolpyruvate + IDP <-> ITP(3-) + oxaloacetate  (intracellular)
   Genes: Mnod_4503 or Mnod_5431 or Mnod_7118
   KEGG R00726

44. (S)-malate:NADP+ oxidoreductase, EC 1.1.1.299, 1.1.1.82
   H(+) + oxaloacetate + NADPH <-> NADP(+) + (S)-malate  (intracellular)
   Genes: Mnod_1123 or MetaCyc_GCZK_1134_MONOMER or MetaCyc_GCZK_3736_MONOMER or MetaCyc_GCZK_6660_MONOMER
   KEGG R00343

45. diphosphate:oxaloacetate carboxy-lyase (transphosphorylating;phosphoenolpyruvate-forming), EC 4.1.1.38
   CO(2) + phosphoenolpyruvate + phosphate <-> diphosphate(3-) + oxaloacetate  (intracellular)
   Genes: MetaCyc_GCZK_4548_MONOMER
   KEGG R00346

46. Acetyl-CoA:formate C-acetyltransferase, EC 1.97.1.4, 2.3.1.54
   CoA + pyruvate <-> acetyl-CoA(4-) + formate  (intracellular)
   Genes: Mnod_1130 or Mnod_3376 or Mnod_3377 or Mnod_3378 or Mnod_5820 or Mnod_6515 or Mnod_6516 or Mnod_6518 or Mnod_6519 or Mnod_7191 or Mnod_7192 or Mnod_7193
   KEGG R00212

47. ATP:pyruvate,water phosphotransferase, EC 2.7.9.2
   H2O + pyruvate + ATP <-> 2 H(+) + AMP + phosphoenolpyruvate + phosphate  (intracellular)
   Genes: Mnod_0655 or Mnod_1446 or Mnod_2104 or Mnod_3090 or Mnod_5962
   KEGG R00199

48. Succinate:ubiquinone oxidoreductase, EC 1.3.5.1
   succinate(2-) + Ubiquinone <-> Ubiquinol + fumarate(2-)  (intracellular)
   Genes: Mnod_7242 or Mnod_7244 or Mnod_7245 or Mnod_7246 or Mnod_7946 or Mnod_8670 or Mnod_8671 or Mnod_8672 or Mnod_8673
   KEGG R02164

Genes: Mnod_0239, Mnod_1585, Mnod_2908, Mnod_6789, Mnod_7559, Mnod_8483, MetaCyc_GCZK_7997_MONOMER, MetaCyc_GCZK_8082_MONOMER, MetaCyc_GCZK_247_MONOMER, MetaCyc_GCZK_754_MONOMER, MetaCyc_GCZK_1598_MONOMER, MetaCyc_GCZK_2934_MONOMER, MetaCyc_GCZK_3387_MONOMER, MetaCyc_GCZK_3997_MONOMER, MetaCyc_GCZK_4012_MONOMER, MetaCyc_GCZK_5557_MONOMER, MetaCyc_GCZK_6868_MONOMER, MetaCyc_GCZK_7646_MONOMER, Mnod_3376, Mnod_3377, Mnod_5820, Mnod_6515, Mnod_6516, Mnod_7191, Mnod_1264, Mnod_2852, Mnod_3747, Mnod_5446, Mnod_5448, Mnod_6728, Mnod_8307, Mnod_8567, Mnod_1130, Mnod_3378, Mnod_6518, Mnod_6519, Mnod_7192, Mnod_7193, MetaCyc_GCZK_6588_MONOMER, MetaCyc_GCZK_7274_MONOMER, MetaCyc_GCZK_3404_MONOMER, MetaCyc_GCZK_5880_MONOMER, MetaCyc_GCZK_6587_MONOMER, Mnod_0655, Mnod_1446, Mnod_2104, Mnod_3090, Mnod_5962, Mnod_4923, MetaCyc_GCZK_662_MONOMER, MetaCyc_GCZK_1458_MONOMER, MetaCyc_GCZK_2128_MONOMER, MetaCyc_GCZK_3117_MONOMER, MetaCyc_GCZK_6028_MONOMER, Mnod_1126, Mnod_1128, Mnod_5431, Mnod_4503, Mnod_7118, MetaCyc_GCZK_4548_MONOMER, MetaCyc_GCZK_5488_MONOMER, Mnod_0695, MetaCyc_GCZK_703_MONOMER, MetaCyc_GCZK_8183_MONOMER, Mnod_1123, MetaCyc_GCZK_1299_MONOMER, Mnod_3077, Mnod_3980, Mnod_4781, Mnod_5240, Mnod_5443, Mnod_5917, Mnod_6744, Mnod_7471, Mnod_0953, MetaCyc_GCZK_963_MONOMER, Mnod_0409, Mnod_6908, MetaCyc_GCZK_6987_MONOMER, Mnod_0408, Mnod_6909, MetaCyc_GCZK_416_MONOMER, MetaCyc_GCZK_6988_MONOMER, Mnod_2849, MetaCyc_GCZK_2875_MONOMER, Mnod_5474, Mnod_5815, Mnod_3071, MetaCyc_GCZK_3098_MONOMER, Mnod_0518, Mnod_1458, Mnod_0448, MetaCyc_GCZK_456_MONOMER, Mnod_2174, Mnod_2328, Mnod_7102, MetaCyc_GCZK_1134_MONOMER, MetaCyc_GCZK_3736_MONOMER, MetaCyc_GCZK_6660_MONOMER, MetaCyc_GCZK_2198_MONOMER, MetaCyc_GCZK_2353_MONOMER, MetaCyc_GCZK_7183_MONOMER, Mnod_0188, MetaCyc_GCZK_189_MONOMER, Mnod_7392, Mnod_0414, Mnod_1158, Mnod_3983, Mnod_4783, Mnod_5208, Mnod_2684, Mnod_0897, Mnod_0898, Mnod_1622, Mnod_4594, Mnod_6042, Mnod_6043, Mnod_1511, Mnod_2906, Mnod_1891, MetaCyc_GCZK_4829_MONOMER, MetaCyc_GCZK_5262_MONOMER, Mnod_7242, Mnod_7244, Mnod_7245, Mnod_7246, Mnod_7946, Mnod_8670, Mnod_8671, Mnod_8672, Mnod_8673, MetaCyc_GCZK_7819_MONOMER

Subsystem: Pyruvate metabolism